One subsystem of AGORA2 Salmonella enterica subsp enterica serovar Schwarzengrund str CVM19633, a genome-scale metabolic model of Salmonella enterica subsp enterica serovar Schwarzengrund str CVM19633, version 2.01: 9 reactions and 10 genes.

1. Ferrochelatase, Cytosol
   Fe2+ + Protoporphyrin → 2 H+ + Protoheme  (cytosol)
   Genes: SESB_RS19425
   MetaNetX MNXR70157

2. Heme O synthase, EC 2.5.1.-
   Farnesyl diphosphate + H2O + Protoheme → Heme O + Diphosphate  (cytosol)
   Genes: SESB_RS13000
   MetaNetX MNXR83103

3. glutamate-1-semialdehyde aminotransferase, EC 5.4.3.8
   L-Glutamate 1-semialdehyde ⇌ 5-Amino-4-oxopentanoate  (cytosol)
   Genes: SESB_RS01895
   MetaNetX MNXR2422

4. Porphobilinogen Synthase, EC 4.2.1.24
   2 5-Amino-4-oxopentanoate → 2 H2O + H+ + Porphobilinogen  (cytosol)
   Rhea 24067; KEGG R00036; MetaNetX MNXR103095

5. Hydroxymethylbilane Synthase, EC 2.5.1.61, 4.3.1.8
   H2O + 4 Porphobilinogen → Hydroxymethylbilane + 4 Ammonium  (cytosol)
   Genes: SESB_RS16750
   Rhea 13188; KEGG R00084; MetaNetX MNXR100658

6. Uroporphyrinogen-Iii Synthase, EC 4.2.1.75
   Hydroxymethylbilane → H2O + Uroporphyrinogen III  (cytosol)
   Genes: (SESB_RS16745 or WP_000025495.1) or (WP_000107076.1 or SESB_RS12670)
   KEGG R03165; MetaNetX MNXR105139

7. Uroporphyrinogen Decarboxylase (Uroporphyrinogen Iii), EC 4.1.1.37
   4 H+ + Uroporphyrinogen III → 4 CO2 + Coproporphyrinogen III  (cytosol)
   Genes: SESB_RS21990
   KEGG R03197; MetaNetX MNXR105140

8. Coproporphyrinogen Oxidase (O2 Required), EC 1.3.3.3
   Coproporphyrinogen III + 2 H+ + O2 → 2 CO2 + 2 H2O + Protoporphyrinogen IX  (cytosol)
   Genes: SESB_RS16060
   Rhea 18260; KEGG R03220; MetaNetX MNXR96880

9. uroporphyrinogen decarboxylase (uroporphyrinogen I), EC 4.1.1.37
   UroporphyrinogenI + 4 H+ → 4 CO2 + Coproporphyrinogen I  (cytosol)
   Genes: SESB_RS21990
   MetaNetX MNXR5289

Subsystem: Heme synthesis